28129.60 (emmamglass/PATHGENN): genome-scale metabolic model of Prevotella denticola
File 28129.60.sbml in the GitHub repository emmamglass/PATHGENN.

The model has 913 reactions, 979 metabolites and 638 genes. Metabolites by compartment: cytosol 925, extracellular 54.
The model file names no subsystems; reactions are grouped by the subsystem or pathway that their identifiers have in BiGG, VMH, KEGG or MetaCyc, so a group may be only a fragment of its pathway.

Subsystems (reactions, genes):
- Reactions with no subsystem: 89, 97
- Purine metabolism: 69, 67
- Pyrimidine metabolism: 56, 51
- Exchange and demand reactions: 55, 0
- Transport: 48, 0
- Fatty acid biosynthesis: 41, 21
- Glycolysis / Gluconeogenesis: 22, 30
- Cysteine and methionine metabolism: 21, 24
- Ubiquinone and other terpenoid-quinone biosynthesis: 20, 18
- Glycine, serine and threonine metabolism: 19, 21
- Galactose metabolism: 19, 16
- Phenylalanine, tyrosine and tryptophan biosynthesis: 18, 16
- One carbon pool by folate: 15, 10
- Nicotinate and nicotinamide metabolism: 15, 19
- Glycerophospholipid metabolism: 14, 13
- Folate biosynthesis: 14, 15
- Lysine biosynthesis: 14, 15
- Porphyrin and chlorophyll metabolism: 13, 13
- Lipopolysaccharide biosynthesis: 13, 15
- Amino sugar and nucleotide sugar metabolism: 13, 21
- Pentose phosphate pathway: 12, 15
- Alanine, aspartate and glutamate metabolism: 11, 20
- Starch and sucrose metabolism: 11, 18
- Terpenoid backbone biosynthesis: 11, 9
- Arginine and proline metabolism: 11, 12
- Pantothenate and CoA biosynthesis: 10, 8
- Riboflavin metabolism: 10, 12
- Fructose and mannose metabolism: 10, 15
- Vitamin B6 metabolism: 10, 5
- Pyruvate metabolism: 9, 10
- Drug metabolism - other enzymes: 9, 10
- Valine, leucine and isoleucine degradation: 9, 5
- Phenylalanine metabolism: 9, 12
- Thiamine metabolism: 8, 12
- Glycerolipid metabolism: 7, 11
- Histidine metabolism: 7, 6
- Chlorocyclohexane and chlorobenzene degradation: 7, 5
- Streptomycin biosynthesis: 6, 9
- Peptidoglycan biosynthesis: 6, 10
- Selenocompound metabolism: 6, 16
- Propanoate metabolism: 6, 6
- Citrate cycle (TCA cycle): 5, 10
- Methane metabolism: 5, 5
- Glyoxylate and dicarboxylate metabolism: 5, 10
- Sulfur metabolism: 5, 3
- Fatty Acid Degradation: 5, 3
- Carotenoid biosynthesis: 5, 1
- Nitrogen metabolism: 4, 11
- Inositol phosphate metabolism: 4, 5
- Toluene degradation: 4, 3
- Sphingolipid metabolism: 3, 9
- D-Glutamine and D-glutamate metabolism: 3, 3
- D-Alanine metabolism: 3, 4
- Glutathione metabolism: 3, 7
- fatty acid beta-oxidation II (peroxisome): 3, 2
- Cyanoamino acid metabolism: 3, 3
- beta-Alanine metabolism: 3, 3
- Biotin metabolism: 3, 2
- Drug metabolism - cytochrome P450: 3, 1
- Nitrotoluene degradation: 3, 1
- Phenylpropanoid biosynthesis: 2, 4
- Phosphonate and phosphinate metabolism: 2, 2
- Arachidonic acid metabolism: 2, 3
- Chloroalkane and chloroalkene degradation: 2, 2
- Butirosin and neomycin biosynthesis: 2, 2
- Fluorobenzoate degradation: 2, 2
- Valine, leucine and isoleucine biosynthesis: 2, 2
- Styrene degradation: 2, 2
- Xylene degradation: 2, 1
- Benzoate degradation: 2, 1
- Taurine and hypotaurine metabolism: 2, 2
- dTDP-3-acetamido-alpha-D-fucose biosynthesis: 2, 2
- Naphthalene degradation: 2, 1
- Tyrosine metabolism: 2, 2
- Butanoate metabolism: 2, 2
- Carbon fixation in photosynthetic organisms: 2, 2
- Caprolactam degradation: 2, 2
- capsaicin biosynthesis: 2, 0
- lactose degradation II: 1, 7
- beta-alanine biosynthesis II: 1, 2
- Glycosphingolipid biosynthesis - ganglio series: 1, 6
- N-Glycan biosynthesis: 1, 4
- Tryptophan metabolism: 1, 2
- Biosynthesis of unsaturated fatty acids: 1, 3
- Rapoport-Luebering glycolytic shunt: 1, 1
- molybdenum cofactor biosynthesis: 1, 2
- Kdo transfer to lipid IVA III (Chlamydia): 1, 1
- Lipoic acid metabolism: 1, 1
- Metabolism of xenobiotics by cytochrome P450: 1, 1
- Retinol metabolism: 1, 1
- pyruvate fermentation to acetate and lactate I: 1, 1
- superpathway of cytosolic glycolysis (plants), pyruvate dehydrogenase and TCA cycle: 1, 1
- enterobacterial common antigen biosynthesis: 1, 3
- superpathway of (Kdo)2-lipid A biosynthesis: 1, 1
- C5-Branched dibasic acid metabolism: 1, 2
- Pentose and glucuronate interconversions: 1, 1
- Polycyclic aromatic hydrocarbon degradation: 1, 2
- superpathway of seleno-compound metabolism: 1, 2
- Aminobenzoate degradation: 1, 1
- Carbon fixation pathways in prokaryotes: 1, 1
- Ascorbate and aldarate metabolism: 1, 1
- Biosynthesis of ansamycins: 1, 1
- nitrite-dependent anaerobic methane oxidation: 1, 0
- L-methionine biosynthesis IV (archaea): 1, 0
- nitrate reduction I (denitrification): 1, 0
- superpathway of phospholipid biosynthesis I (bacteria): 1, 0
- iron reduction and absorption: 1, 0
- nitrogen fixation II (flavodoxin): 1, 0
- L-lysine biosynthesis I: 1, 0
- assimilatory sulfate reduction II: 1, 0

Biomass reaction Biomass Reaction: 0.4 Protein biosynthesis + 0.15 RNA transcription + 0.05 DNA replication + 0.05 Lipid + 0.2 Cofactor Pool + 20 H2O + 20 ATP => Biomass + 20 ADP + 20 Phosphate